Pyrimidine metabolism - Heyndrickxia coagulans DSM 1 = ATCC 7050
KEGG pathway bcoa00240
Organism: Heyndrickxia coagulans DSM 1 = ATCC 7050 (Prokaryotes > Bacteria > Bacilli > Heyndrickxia)
Genes are placed on KEGG's reference pathway by orthology. The organism may not use every step.
Class: Metabolism > Nucleotide metabolism

Pyrimidine deoxyribonucleotide biosynthesis, UDP => dTTP (module M00938, complete in this genome)
(1) UDP => dUDP. dUDP + Thioredoxin disulfide + H2O <=> Thioredoxin + UDP (R02018, EC 1.17.4.1). Catalysed by ribonucleoside-diphosphate reductase alpha chain: BF29_2687, BF29_732; ribonucleoside-diphosphate reductase beta chain: BF29_2689, BF29_431.
(2) dUDP <=> dUTP. ATP + dUDP <=> ADP + dUTP (R02331, EC 2.7.4.6). Catalysed by nucleoside-diphosphate kinase: ndk (BF29_607).
(3) dUTP => dUMP. dUTP + H2O <=> dUMP + Diphosphate (R02100, EC 3.6.1.23). Catalysed by dUTP diphosphatase: dut (BF29_1021).
(4) dUMP => dTMP. dUMP + 5,10-Methylenetetrahydrofolate <=> Dihydrofolate + dTMP (R02101, EC 2.1.1.45). Catalysed by thymidylate synthase: thyA (BF29_268).
(5) dTMP => dTDP. ATP + dTMP <=> ADP + dTDP (R02094, EC 2.7.4.9). Catalysed by dTMP kinase: tmk (BF29_2290).
(6) dTDP <=> dTTP. ATP + dTDP <=> ADP + dTTP (R02093, EC 2.7.4.6). Catalysed by nucleoside-diphosphate kinase: ndk.

Pyrimidine ribonucleotide biosynthesis, UMP => UDP/UTP,CDP/CTP (module M00052, complete in this genome)
(1) UMP <=> UDP. ATP + UMP <=> ADP + UDP (R00158, EC 2.7.4.22). Catalysed by uridylate kinase: pyrH (BF29_192).
(2) UDP <=> UTP. ATP + UDP <=> ADP + UTP (R00156, EC 2.7.4.6). Catalysed by nucleoside-diphosphate kinase: ndk.
(3) UTP => CTP. ATP + UTP + Ammonia <=> ADP + Orthophosphate + CTP (R00571, EC 6.3.4.2). Catalysed by CTP synthase: pyrG (BF29_2087). Alternatively: ATP + UTP + L-Glutamine + H2O <=> ADP + Orthophosphate + CTP + L-Glutamate (R00573, EC 6.3.4.2). Catalysed by CTP synthase: pyrG.
(4) CTP <=> CDP. ATP + CDP <=> ADP + CTP (R00570, EC 2.7.4.6). Catalysed by nucleoside-diphosphate kinase: ndk.

Deoxyribonucleotide biosynthesis, ADP/GDP/CDP/UDP => dATP/dGTP/dCTP/dUTP (module M00053, complete in this genome)
(1) ADP => dADP. dADP + Thioredoxin disulfide + H2O <=> Thioredoxin + ADP (R02017, EC 1.17.4.1). Catalysed by ribonucleoside-diphosphate reductase alpha chain: BF29_2687, BF29_732; ribonucleoside-diphosphate reductase beta chain: BF29_2689, BF29_431.
(2) dADP => dATP. ATP + dADP <=> ADP + dATP (R01137, EC 2.7.4.6). Catalysed by nucleoside-diphosphate kinase: ndk.
(3) New starting compound: GDP => dGDP. dGDP + Thioredoxin disulfide + H2O <=> GDP + Thioredoxin (R02019, EC 1.17.4.1). Catalysed by ribonucleoside-diphosphate reductase alpha chain: BF29_2687, BF29_732; ribonucleoside-diphosphate reductase beta chain: BF29_2689, BF29_431.
(4) dGDP => dGTP. ATP + dGDP <=> ADP + dGTP (R01857, EC 2.7.4.6). Catalysed by nucleoside-diphosphate kinase: ndk.
(5) New starting compound: CDP => dCDP. dCDP + Thioredoxin disulfide + H2O <=> Thioredoxin + CDP (R02024, EC 1.17.4.1). Catalysed by ribonucleoside-diphosphate reductase alpha chain: BF29_2687, BF29_732; ribonucleoside-diphosphate reductase beta chain: BF29_2689, BF29_431.
(6) dCDP <=> dCTP. ATP + dCDP <=> ADP + dCTP (R02326, EC 2.7.4.6). Catalysed by nucleoside-diphosphate kinase: ndk.
(7) New starting compound: UDP => dUDP. Reaction R02018 (BF29_2687, BF29_732, BF29_2689, BF29_431), as in step 1 of module M00938.
(8) dUDP <=> dUTP. Reaction R02331 (ndk), as in step 2 of module M00938.

De novo pyrimidine biosynthesis, glutamine (+ PRPP) => UMP (module M00051, partly present)
(1) L-Glutamine => Carbamoyl phosphate. 2 ATP + L-Glutamine + HCO3- + H2O <=> 2 ADP + Orthophosphate + L-Glutamate + Carbamoyl phosphate (R00575, EC 6.3.5.5). Catalysed by carbamoyl-phosphate synthase large subunit: carB (BF29_526), carB (BF29_86); carbamoyl-phosphate synthase small subunit: carA (BF29_527), carA (BF29_85).
(2) Carbamoyl phosphate => N-Carbamoyl-L-aspartate. Carbamoyl phosphate + L-Aspartate <=> Orthophosphate + N-Carbamoyl-L-aspartate (R01397, EC 2.1.3.2). Catalysed by aspartate carbamoyltransferase catalytic subunit: pyrB (BF29_83).
(3) N-Carbamoyl-L-aspartate <=> (S)-Dihydroorotate. (S)-Dihydroorotate + H2O <=> N-Carbamoyl-L-aspartate (R01993, EC 3.5.2.3). Catalysed by dihydroorotase: pyrC (BF29_84).
(4) (S)-Dihydroorotate <=> Orotate. (S)-Dihydroorotate + NAD+ <=> Orotate + H+ + NADH (R01869, EC 1.3.1.14). Catalysed by dihydroorotate dehydrogenase electron transfer subunit: BF29_87; dihydroorotate dehydrogenase (NAD+) catalytic subunit: pyrD (BF29_88).
(5) Orotate + 5-Phospho-alpha-D-ribose 1-diphosphate <=> Orotidine 5'-phosphate. Orotidine 5'-phosphate + Diphosphate <=> Orotate + 5-Phospho-alpha-D-ribose 1-diphosphate (R01870, EC 2.4.2.10). Catalysed by orotate phosphoribosyltransferase: pyrE (BF29_90).
(6) Orotidine 5'-phosphate => UMP. Orotidine 5'-phosphate <=> UMP + CO2 (R00965, EC 4.1.1.23). Catalysed by orotidine-5'-phosphate decarboxylase: pyrF (BF29_89).

Further reactions
  Uracil => UMP. UMP + Diphosphate <=> Uracil + 5-Phospho-alpha-D-ribose 1-diphosphate (R00966, EC 2.4.2.9). Catalysed by uracil phosphoribosyltransferase: upp (BF29_2048); pyrimidine operon attenuation protein / uracil phosphoribosyltransferase: pyrR (BF29_82).
  Uridine => UMP. ATP + Uridine <=> ADP + UMP (R00964, EC 2.7.1.48). Catalysed by uridine kinase: udk (BF29_847).
  Uridine => UMP. UTP + Uridine <=> UDP + UMP (R00967). Catalysed by uridine kinase: udk.
  Uridine => UMP. GTP + Uridine <=> GDP + UMP (R00968, EC 2.7.1.48). Catalysed by uridine kinase: udk.
  Uridine => UMP. ITP + Uridine <=> IDP + UMP (R00970). Catalysed by uridine kinase: udk.
  Uridine <=> Uracil. Uridine + Orthophosphate <=> Uracil + alpha-D-Ribose 1-phosphate (R01876, EC 2.4.2.2). Catalysed by pyrimidine-nucleoside phosphorylase: pdp (BF29_1763).
  Uridine => UMP. dGTP + Uridine <=> dGDP + UMP (R01880). Catalysed by uridine kinase: udk.
  Uridine => UMP. dTTP + Uridine <=> dTDP + UMP (R02097). Catalysed by uridine kinase: udk.
  Uridine => UMP. dCTP + Uridine <=> dCDP + UMP (R02327). Catalysed by uridine kinase: udk.
  Uridine => UMP. dUTP + Uridine <=> dUDP + UMP (R02332). Catalysed by uridine kinase: udk.
  dUMP => dUDP. ATP + dUMP <=> ADP + dUDP (R02098, EC 2.7.4.9). Catalysed by dTMP kinase: tmk.
  Deoxyuridine => dUMP. ATP + Deoxyuridine <=> ADP + dUMP (R02099, EC 2.7.1.21). Catalysed by thymidine kinase: BF29_2071.
  Deoxyuridine <=> Uracil. Deoxyuridine + Orthophosphate <=> Uracil + 2-Deoxy-D-ribose 1-phosphate (R02484, EC 2.4.2.2). Catalysed by pyrimidine-nucleoside phosphorylase: pdp.
  Thymidine => dTMP. ATP + Thymidine <=> ADP + dTMP (R01567, EC 2.7.1.21). Catalysed by thymidine kinase: BF29_2071.
  Thymidine <=> Thymine + 2-Deoxy-D-ribose 1-phosphate. Thymidine + Orthophosphate <=> Thymine + 2-Deoxy-D-ribose 1-phosphate (R01570, EC 2.4.2.2). Catalysed by pyrimidine-nucleoside phosphorylase: pdp.
  UTP => dUTP. UTP + Formate <=> dUTP + CO2 + H2O (R11635, EC 1.1.98.6). Catalysed by ribonucleoside-triphosphate reductase (formate): nrdD (BF29_1717).
  Cytosine <=> Cytidine. Cytidine + Orthophosphate <=> Cytosine + alpha-D-Ribose 1-phosphate (R02296, EC 2.4.2.2). Catalysed by pyrimidine-nucleoside phosphorylase: pdp.
  Cytidine => CMP. ATP + Cytidine <=> ADP + CMP (R00513, EC 2.7.1.48). Catalysed by uridine kinase: udk.
  Cytidine => CMP. UTP + Cytidine <=> UDP + CMP (R00516). Catalysed by uridine kinase: udk.
  CMP <=> CDP. ATP + CMP <=> ADP + CDP (R00512, EC 2.7.4.25). Catalysed by CMP/dCMP kinase: cmk (BF29_621).
  dCMP => dUMP. dCMP + H2O <=> dUMP + Ammonia (R01663, EC 3.5.4.12). Catalysed by dCMP deaminase: BF29_812.
  Deoxycytidine => dCMP. ATP + Deoxycytidine <=> ADP + dCMP (R01666, EC 2.7.1.74). Catalysed by deoxyadenosine/deoxycytidine kinase: dck (BF29_2367).
  dCMP <=> dCDP. ATP + dCMP <=> ADP + dCDP (R01665, EC 2.7.4.25). Catalysed by CMP/dCMP kinase: cmk.
  2'-Deoxy-5-hydroxymethylcytidine-5'-diphosphate => 2'-Deoxy-5-hydroxymethylcytidine-5'-triphosphate. 2'-Deoxy-5-hydroxymethylcytidine-5'-diphosphate + ATP <=> 2'-Deoxy-5-hydroxymethylcytidine-5'-triphosphate + ADP (R00139, EC 2.7.4.6). Catalysed by nucleoside-diphosphate kinase: ndk.
  Deoxycytidine => Deoxyuridine. Deoxycytidine + H2O <=> Deoxyuridine + Ammonia (R02485, EC 3.5.4.5). Catalysed by cytidine deaminase: cdd (BF29_1761).
  Cytidine => CMP. GTP + Cytidine <=> GDP + CMP (R00517, EC 2.7.1.48). Catalysed by uridine kinase: udk.
  Cytidine => CMP. dATP + Cytidine <=> dADP + CMP (R01548). Catalysed by uridine kinase: udk.
  Cytidine => Uridine. Cytidine + H2O <=> Uridine + Ammonia (R01878, EC 3.5.4.5). Catalysed by cytidine deaminase: cdd.
  Cytidine => CMP. dGTP + Cytidine <=> dGDP + CMP (R02091). Catalysed by uridine kinase: udk.
  Cytidine => CMP. dCTP + Cytidine <=> dCDP + CMP (R02371). Catalysed by uridine kinase: udk.
  Cytidine => CMP. dUTP + Cytidine <=> dUDP + CMP (R02372). Catalysed by uridine kinase: udk.
  CTP => dCTP. CTP + Formate <=> dCTP + CO2 + H2O (R11636, EC 1.1.98.6). Catalysed by ribonucleoside-triphosphate reductase (formate): nrdD.
  2',3'-Cyclic UMP => 3'-UMP. 2',3'-Cyclic UMP + H2O <=> 3'-UMP (R03538, EC 3.1.4.16). Catalysed by 2',3'-cyclic-nucleotide 2'-phosphodiesterase / 3'-nucleotidase: BF29_1586, BF29_2982; 2',3'-cyclic-nucleotide 2'-phosphodiesterase: BF29_238.
  3'-UMP => Uridine. 3'-UMP + H2O <=> Uridine + Orthophosphate (R01877, EC 3.1.3.6). Catalysed by 2',3'-cyclic-nucleotide 2'-phosphodiesterase / 3'-nucleotidase: BF29_1586, BF29_2982.
  2',3'-Cyclic CMP => 3'-CMP. 2',3'-Cyclic CMP + H2O <=> 3'-CMP (R03929, EC 3.1.4.16). Catalysed by 2',3'-cyclic-nucleotide 2'-phosphodiesterase / 3'-nucleotidase: BF29_1586, BF29_2982; 2',3'-cyclic-nucleotide 2'-phosphodiesterase: BF29_238.
  3'-CMP => Cytidine. 3'-CMP + H2O <=> Cytidine + Orthophosphate (R02370, EC 3.1.3.6). Catalysed by 2',3'-cyclic-nucleotide 2'-phosphodiesterase / 3'-nucleotidase: BF29_1586, BF29_2982.

Modules complete in this genome
  Pyrimidine ribonucleotide biosynthesis, UMP => UDP/UTP,CDP/CTP (M00052)
  Deoxyribonucleotide biosynthesis, ADP/GDP/CDP/UDP => dATP/dGTP/dCTP/dUTP (M00053)
  Pyrimidine deoxyribonucleotide biosynthesis, UDP => dTTP (M00938)
